Cysteine and methionine metabolism in Actinomyces sp. oral taxon 172
Subsystem of 712118.0 (lanl/friendlyNets), a genome-scale metabolic model of Actinomyces sp. oral taxon 172. It holds 18 reactions and 15 genes.
The model file names no subsystems; reactions are grouped by the subsystem or pathway that their identifiers have in BiGG, VMH, KEGG or MetaCyc, so a group may be only a fragment of its pathway.

1. acetyl-CoA:L-serine O-acetyltransferase (rxn00423_c0), EC 2.3.1.30
   Acetyl-CoA + L-Serine → CoA + O-Acetyl-L-serine  (cytosol)
   Genes: ERH26712.1

2. O3-acetyl-L-serine:hydrogen-sulfide 2-amino-2-carboxyethyltransferase (rxn00649_c0), EC 2.5.1.47, 2.5.1.65
   H2S + O-Acetyl-L-serine → Acetate + L-Cysteine  (cytosol)
   Genes: ERH26713.1

3. L-Cysteine hydrogen-sulfide-lyase (deaminating; pyruvate-forming) (rxn00566_c0), EC 4.1.99.1, 4.4.1.1, 4.4.1.28
   H2O + L-Cysteine → NH3 + Pyruvate + H+ + H2S  (cytosol)
   Genes: ERH33009.1

4. O4-succinyl-L-homoserine:hydrogen sulfide S-(3-amino-3-carboxypropyl)transferase (rxn05957_c0), EC 2.5.1.-, 2.5.1.48
   O-Succinyl-L-homoserine + H2S → Succinate + Homocysteine  (cytosol)
   Genes: ERH32434.1

5. O-Succinyl-L-homoserine succinate-lyase (adding cysteine) (rxn15395_c0), EC 2.5.1.48, 4.2.99.9
   L-Cysteine + O-Succinyl-L-homoserine ⇌ (2R)-2-azaniumyl-4-{[(2R)-2-azaniumyl-2-carboxylatoethyl]sulfanyl}butanoate + Succinate + H+  (cytosol)
   Genes: ERH32434.1

6. 5-Methyltetrahydropteroyltri-L-glutamate:L-homocysteine S-methyltransferase (rxn03052_c0), EC 2.1.1.14
   Homocysteine + 5-Methyltetrahydropteroyltri-L-glutamate ⇌ L-Methionine + Tetrahydropteroyltri-L-glutamate  (cytosol)
   Genes: ERH32682.1 or ERH21686.1

7. ATP:L-methionine S-adenosyltransferase (rxn00126_c0), EC 2.5.1.6
   H2O + ATP + L-Methionine → Phosphate + PPi + S-Adenosyl-L-methionine + H+  (cytosol)
   Genes: ERH32223.1 or ERH27026.1 or ERH27025.1

8. L-methionine:oxidized-thioredoxin S-oxidoreductase (rxn06077_c0), EC 1.8.4.13, 1.8.4.14
   H2O + L-Methionine + trdox ⇌ L-Methionine S-oxide + trdrd  (cytosol)
   Genes: ERH29906.1

9. O-acetyl-L-homoserine acetate-lyase (L-homocysteine forming) (rxn06078_c0)
   O-Acetyl-L-homoserine + H2S2O3 + trdrd → Acetate + H+ + Sulfite + Homocysteine + trdox  (cytosol)
   Genes: ERH32434.1

10. 3-Mercaptopyruvate:cyanide sulfurtransferase (rxn02229_c0), EC 2.8.1.2
   Sulfite + Mercaptopyruvate → Pyruvate + H2S2O3  (cytosol)

11. S-Adenosyl-L-homocysteine hydrolase (rxn00141_c0), EC 3.3.1.1
   H2O + S-Adenosyl-homocysteine ⇌ Homocysteine + Adenosine  (cytosol)
   Genes: ERH32477.1

12. O-acetyl-L-homoserine:hydrogen sulfide S-(3-amino-3-carboxypropyl)transferase (rxn00952_c0), EC 2.5.1.49, 4.2.99.10
   H2S + O-Acetyl-L-homoserine → Acetate + Homocysteine  (cytosol)
   Genes: ERH32434.1

13. L-Cysteine:2-oxoglutarate aminotransferase (rxn00647_c0), EC 2.6.1.1, 2.6.1.3
   2-Oxoglutarate + L-Cysteine ⇌ Mercaptopyruvate + L-Glutamate  (cytosol)
   Genes: ERH23371.1

14. L-cysteine:2-oxoglutarate aminotransferase (rxn15091_c0), EC 2.6.1.1
   2-Oxoglutarate + L-Cysteine → D-Glutamate + Mercaptopyruvate  (cytosol)

15. S-Adenosyl-L-homocysteine homocysteinylribohydrolase (rxn00143_c0), EC 3.2.2.9
   H2O + S-Adenosyl-homocysteine ⇌ Adenine + S-Ribosylhomocysteine  (cytosol)
   Genes: ERH21463.1

16. Methylthioadenosine methylthioribohydrolase (rxn01021_c0), EC 3.2.2.16, 3.2.2.9
   5-Methylthioadenosine + H2O ⇌ Adenine + 5-Methylthio-D-ribose  (cytosol)
   Genes: ERH21463.1 and ERH21463.1

17. Acetyl-CoA:L-homoserine O-acetyltransferase (rxn01303_c0), EC 2.3.1.31
   Acetyl-CoA + L-Homoserine → CoA + O-Acetyl-L-homoserine  (cytosol)
   Genes: ERH32435.1

18. S-Adenosylmethioninamine:putrescine 3-aminopropyltransferase (rxn01406_c0), EC 2.5.1.16
   Putrescine + S-Adenosylmethioninamine → Spermidine + H+ + 5-Methylthioadenosine  (cytosol)
   Genes: ERH23071.1

Genes: ERH26712.1, ERH21463.1, ERH26713.1, ERH32434.1, ERH32682.1, ERH21686.1, ERH33009.1, ERH32223.1, ERH27026.1, ERH27025.1, ERH23371.1, ERH29906.1, ERH32435.1, ERH23071.1, ERH32477.1